Metabolic pathways - Pantoea stewartii subsp. stewartii (part 3 of 9)
KEGG pathway pstw01100
Organism: Pantoea stewartii subsp. stewartii (Prokaryotes > Bacteria > Enterobacteria > Pantoea)
The steps and any description are KEGG's general ones. This genome's genes are matched to them by orthology.

## Methionine biosynthesis, aspartate => homoserine => methionine (module M00017, complete in this genome)
(1) L-Aspartate <=> 4-Phospho-L-aspartate. Reaction R00480 (DSJ_03025, DSJ_05960, DSJ_02735), as in step 1 of module M00016.
(2) 4-Phospho-L-aspartate <=> L-Aspartate 4-semialdehyde. Reaction R02291 (DSJ_01120), as in step 2 of module M00016.
(3) L-Aspartate 4-semialdehyde <=> L-Homoserine. L-Homoserine + NAD+ <=> L-Aspartate 4-semialdehyde + NADH + H+ (R01773, EC 1.1.1.3). Catalysed by bifunctional aspartokinase / homoserine dehydrogenase 1: DSJ_05960; bifunctional aspartokinase / homoserine dehydrogenase 2: DSJ_02735. Alternatively: L-Homoserine + NADP+ <=> L-Aspartate 4-semialdehyde + NADPH + H+ (R01775, EC 1.1.1.3). Catalysed by bifunctional aspartokinase / homoserine dehydrogenase 1: DSJ_05960; bifunctional aspartokinase / homoserine dehydrogenase 2: DSJ_02735.
(4) L-Homoserine <=> O-Succinyl-L-homoserine. Succinyl-CoA + L-Homoserine <=> CoA + O-Succinyl-L-homoserine (R01777, EC 2.3.1.46). Catalysed by homoserine O-succinyltransferase/O-acetyltransferase: DSJ_02940.
(5) O-Succinyl-L-homoserine <=> L-Cystathionine. O-Succinyl-L-homoserine + L-Cysteine <=> L-Cystathionine + Succinate (R03260, EC 2.5.1.48). Catalysed by cystathionine gamma-synthase: DSJ_02730.
(6) From the product of step 3: L-Homoserine <=> O-Phospho-L-homoserine. ATP + L-Homoserine <=> ADP + O-Phospho-L-homoserine (R01771, EC 2.7.1.39). Catalysed by homoserine kinase: DSJ_05965.
(7) O-Phospho-L-homoserine <=> L-Cystathionine. Reaction R13363. No gene is listed for this step.
(8) L-Cystathionine <=> L-Homocysteine. L-Cystathionine + H2O <=> L-Homocysteine + Ammonia + Pyruvate (R01286, EC 4.4.1.13). Catalysed by cysteine-S-conjugate beta-lyase: DSJ_20380; cysteine-S-conjugate beta-lyase: DSJ_15350.
(9) L-Homocysteine <=> L-Methionine. 5-Methyltetrahydropteroyltri-L-glutamate + L-Homocysteine <=> Tetrahydropteroyltri-L-glutamate + L-Methionine (R04405, EC 2.1.1.14). Catalysed by 5-methyltetrahydropteroyltriglutamate--homocysteine methyltransferase: DSJ_13435.

## C5 isoprenoid biosynthesis, non-mevalonate pathway (module M00096, complete in this genome)
(1) D-Glyceraldehyde 3-phosphate + Pyruvate <=> 1-Deoxy-D-xylulose 5-phosphate. Pyruvate + D-Glyceraldehyde 3-phosphate <=> 1-Deoxy-D-xylulose 5-phosphate + CO2 (R05636, EC 2.2.1.7). Catalysed by 1-deoxy-D-xylulose-5-phosphate synthase: DSJ_19255.
(2) 1-Deoxy-D-xylulose 5-phosphate <=> 2-C-Methyl-D-erythritol 4-phosphate. 2-C-Methyl-D-erythritol 4-phosphate + NADP+ <=> 1-Deoxy-D-xylulose 5-phosphate + NADPH + H+ (R05688, EC 1.1.1.267). Catalysed by 1-deoxy-D-xylulose-5-phosphate reductoisomerase: DSJ_06660.
(3) 2-C-Methyl-D-erythritol 4-phosphate <=> 4-(Cytidine 5'-diphospho)-2-C-methyl-D-erythritol. 2-C-Methyl-D-erythritol 4-phosphate + CTP <=> 4-(Cytidine 5'-diphospho)-2-C-methyl-D-erythritol + Diphosphate (R05633, EC 2.7.7.60). Catalysed by 2-C-methyl-D-erythritol 4-phosphate cytidylyltransferase: DSJ_05280.
(4) 4-(Cytidine 5'-diphospho)-2-C-methyl-D-erythritol <=> 2-Phospho-4-(cytidine 5'-diphospho)-2-C-methyl-D-erythritol. 4-(Cytidine 5'-diphospho)-2-C-methyl-D-erythritol + ATP <=> 2-Phospho-4-(cytidine 5'-diphospho)-2-C-methyl-D-erythritol + ADP (R05634, EC 2.7.1.148). Catalysed by 4-diphosphocytidyl-2-C-methyl-D-erythritol kinase: DSJ_12560.
(5) 2-Phospho-4-(cytidine 5'-diphospho)-2-C-methyl-D-erythritol <=> 2-C-Methyl-D-erythritol 2,4-cyclodiphosphate. 2-Phospho-4-(cytidine 5'-diphospho)-2-C-methyl-D-erythritol <=> 2-C-Methyl-D-erythritol 2,4-cyclodiphosphate + CMP (R05637, EC 4.6.1.12). Catalysed by 2-C-methyl-D-erythritol 2,4-cyclodiphosphate synthase: DSJ_05285.
(6) 2-C-Methyl-D-erythritol 2,4-cyclodiphosphate <=> 1-Hydroxy-2-methyl-2-butenyl 4-diphosphate. 2-C-Methyl-D-erythritol 2,4-cyclodiphosphate + 2 Reduced ferredoxin <=> 1-Hydroxy-2-methyl-2-butenyl 4-diphosphate + H2O + 2 Oxidized ferredoxin (R08689, EC 1.17.7.1). Catalysed by (E)-4-hydroxy-3-methylbut-2-enyl-diphosphate synthase: DSJ_07540. Alternatively: 1-Hydroxy-2-methyl-2-butenyl 4-diphosphate + H2O + Oxidized flavodoxin <=> 2-C-Methyl-D-erythritol 2,4-cyclodiphosphate + Reduced flavodoxin (R10859, EC 1.17.7.3). Catalysed by (E)-4-hydroxy-3-methylbut-2-enyl-diphosphate synthase: DSJ_07540.
(7) 1-Hydroxy-2-methyl-2-butenyl 4-diphosphate <=> Isopentenyl diphosphate. 1-Hydroxy-2-methyl-2-butenyl 4-diphosphate + 2 Reduced ferredoxin + 2 H+ <=> Isopentenyl diphosphate + 2 Oxidized ferredoxin + H2O (R05884, EC 1.17.7.4). Catalysed by 4-hydroxy-3-methylbut-2-en-1-yl diphosphate reductase: DSJ_06035.
(8) Isopentenyl diphosphate <=> Dimethylallyl diphosphate (R01123, EC 5.3.3.2). Catalysed by isopentenyl-diphosphate Delta-isomerase: DSJ_08970.

## Deoxyribonucleotide biosynthesis, ADP/GDP/CDP/UDP => dATP/dGTP/dCTP/dUTP (module M00053, complete in this genome)
(1) ADP <=> dADP. dADP + Thioredoxin disulfide + H2O <=> Thioredoxin + ADP (R02017, EC 1.17.4.1). Catalysed by ribonucleoside-diphosphate reductase alpha chain: DSJ_16965; ribonucleoside-diphosphate reductase beta chain: DSJ_06900, DSJ_16970.
(2) dADP <=> dATP. ATP + dADP <=> ADP + dATP (R01137, EC 2.7.4.6). Catalysed by nucleoside-diphosphate kinase: DSJ_07520.
(3) New starting compound: GDP <=> dGDP. dGDP + Thioredoxin disulfide + H2O <=> GDP + Thioredoxin (R02019, EC 1.17.4.1). Catalysed by ribonucleoside-diphosphate reductase alpha chain: DSJ_16965; ribonucleoside-diphosphate reductase beta chain: DSJ_06900, DSJ_16970.
(4) dGDP <=> dGTP. ATP + dGDP <=> ADP + dGTP (R01857, EC 2.7.4.6). Catalysed by nucleoside-diphosphate kinase: DSJ_07520.
(5) New starting compound: CDP <=> dCDP. dCDP + Thioredoxin disulfide + H2O <=> Thioredoxin + CDP (R02024, EC 1.17.4.1). Catalysed by ribonucleoside-diphosphate reductase alpha chain: DSJ_16965; ribonucleoside-diphosphate reductase beta chain: DSJ_06900, DSJ_16970.
(6) dCDP <=> dCTP. ATP + dCDP <=> ADP + dCTP (R02326, EC 2.7.4.6). Catalysed by nucleoside-diphosphate kinase: DSJ_07520.
(7) New starting compound: UDP <=> dUDP. dUDP + Thioredoxin disulfide + H2O <=> Thioredoxin + UDP (R02018, EC 1.17.4.1). Catalysed by ribonucleoside-diphosphate reductase alpha chain: DSJ_16965; ribonucleoside-diphosphate reductase beta chain: DSJ_06900, DSJ_16970.
(8) dUDP <=> dUTP. ATP + dUDP <=> ADP + dUTP (R02331, EC 2.7.4.6). Catalysed by nucleoside-diphosphate kinase: DSJ_07520.

## Gluconeogenesis, oxaloacetate => fructose-6P (module M00003, complete in this genome)
(1) Oxaloacetate <=> Phosphoenolpyruvate. ATP + Oxaloacetate <=> ADP + Phosphoenolpyruvate + CO2 (R00341, EC 4.1.1.49). Catalysed by phosphoenolpyruvate carboxykinase (ATP): DSJ_01010.
(2) Phosphoenolpyruvate <=> 2-Phospho-D-glycerate. Reaction R00658 (DSJ_05135), as in step 9 of module M00001.
(3) 2-Phospho-D-glycerate <=> 3-Phospho-D-glycerate. Reaction R01518 (gpmA, DSJ_05920), as in step 8 of module M00001.
(4) 3-Phospho-D-glycerate <=> 3-Phospho-D-glyceroyl phosphate. Reaction R01512 (DSJ_04705), as in step 7 of module M00001.
(5) 3-Phospho-D-glyceroyl phosphate <=> D-Glyceraldehyde 3-phosphate. Reaction R01061 (DSJ_14805), as in step 6 of module M00001.
(6) D-Glyceraldehyde 3-phosphate <=> Glycerone phosphate. Reaction R01015 (DSJ_02640), as in step 5 of module M00001.
(7) Glycerone phosphate + D-Glyceraldehyde 3-phosphate <=> D-Fructose 1,6-bisphosphate. Reaction R01068 (DSJ_04710, DSJ_11730, DSJ_13670, DSJ_20465, DSJ_20470), as in step 4 of module M00001.
(8) D-Fructose 1,6-bisphosphate <=> D-Fructose 6-phosphate. D-Fructose 1,6-bisphosphate + H2O <=> D-Fructose 6-phosphate + Orthophosphate (R00762, EC 3.1.3.11). Catalysed by fructose-1,6-bisphosphatase II: DSJ_02665; fructose-1,6-bisphosphatase I: DSJ_21435.

## Siroheme biosynthesis, glutamyl-tRNA => siroheme (module M00846, complete in this genome)
(1) L-Glutamyl-tRNA(Glu) <=> (S)-4-Amino-5-oxopentanoate. Reaction R04109 (DSJ_12570), as in step 2 of module M00121.
(2) (S)-4-Amino-5-oxopentanoate <=> 5-Aminolevulinate. Reaction R02272 (DSJ_06575), as in step 3 of module M00121.
(3) 5-Aminolevulinate <=> Porphobilinogen. Reaction R00036 (DSJ_01360), as in step 4 of module M00121.
(4) Porphobilinogen <=> Hydroxymethylbilane. Reaction R00084 (DSJ_22100), as in step 5 of module M00121.
(5) Hydroxymethylbilane <=> Uroporphyrinogen III. Reaction R03165 (DSJ_22105), as in step 6 of module M00121.
(6) Uroporphyrinogen III <=> Precorrin 2. 2 S-Adenosyl-L-methionine + Uroporphyrinogen III <=> 2 S-Adenosyl-L-homocysteine + Precorrin 2 (R03194, EC 2.1.1.107). Catalysed by uroporphyrin-III C-methyltransferase / precorrin-2 dehydrogenase / sirohydrochlorin ferrochelatase: DSJ_05250; uroporphyrin-III C-methyltransferase: DSJ_12685; uroporphyrin-III C-methyltransferase: DSJ_22110.
(7) Precorrin 2 <=> Sirohydrochlorin. Precorrin 2 + NAD+ <=> Sirohydrochlorin + NADH + H+ (R03947, EC 1.3.1.76). Catalysed by uroporphyrin-III C-methyltransferase / precorrin-2 dehydrogenase / sirohydrochlorin ferrochelatase: DSJ_05250.
(8) Sirohydrochlorin <=> Siroheme. Siroheme + 2 H+ <=> Fe2+ + Sirohydrochlorin (R02864, EC 4.99.1.4). Catalysed by uroporphyrin-III C-methyltransferase / precorrin-2 dehydrogenase / sirohydrochlorin ferrochelatase: DSJ_05250.

## Ubiquinone biosynthesis, O2-independent, prokaryotes, chorismate (+ polyprenyl-PP) => ubiquinol (module M00989, complete in this genome)
(1) Chorismate <=> 4-Hydroxybenzoate. Reaction R01302 (DSJ_03055), as in step 1 of module M00117.
(2) 4-Hydroxybenzoate + all-trans-Polyprenyl diphosphate <=> 4-Hydroxy-3-polyprenylbenzoate. Reaction R05000 (DSJ_03060), as in step 2 of module M00117.
(3) 4-Hydroxy-3-polyprenylbenzoate <=> 2-Polyprenylphenol. Reaction R04985 (DSJ_21885, DSJ_17205), as in step 3 of module M00117.
(4) 2-Polyprenylphenol <=> 2-Polyprenyl-6-hydroxyphenol. 2-Polyprenylphenol + Prephenate + Acceptor <=> 2-Polyprenyl-6-hydroxyphenol + Phenylpyruvate + CO2 + Reduced acceptor (R13439, EC 1.97.1.15). Catalysed by 2-(all-trans-polyprenyl)phenol 6-hydroxylase (prephenate) UbiU: DSJ_04115; 2-(all-trans-polyprenyl)phenol 6-hydroxylase (prephenate) UbiV: DSJ_04110.
(5) 2-Polyprenyl-6-hydroxyphenol <=> 2-Polyprenyl-6-methoxyphenol. Reaction R08769 (DSJ_16960), as in step 5 of module M00117.
(6) 2-Polyprenyl-6-methoxyphenol <=> 2-Methoxy-6-all-trans-polyprenyl-1,4-benzoquinol. 2-Polyprenyl-6-methoxyphenol + Prephenate + Acceptor <=> 2-Methoxy-6-all-trans-polyprenyl-1,4-benzoquinol + Phenylpyruvate + CO2 + Reduced acceptor (R13440, EC 1.97.1.15). Catalysed by 2-(all-trans-polyprenyl)phenol 6-hydroxylase (prephenate) UbiU: DSJ_04115; 2-(all-trans-polyprenyl)phenol 6-hydroxylase (prephenate) UbiV: DSJ_04110.
(7) 2-Methoxy-6-all-trans-polyprenyl-1,4-benzoquinol <=> 5-Methoxy-2-methyl-3-(all-trans-polyprenyl)benzene-1,4-diol. Reaction R09737 (DSJ_21925), as in step 7 of module M00117.
(8) 5-Methoxy-2-methyl-3-(all-trans-polyprenyl)benzene-1,4-diol <=> 3-Demethylubiquinol. 5-Methoxy-2-methyl-3-(all-trans-polyprenyl)benzene-1,4-diol + Prephenate + Acceptor <=> 3-Demethylubiquinol + Phenylpyruvate + CO2 + Reduced acceptor (R13441, EC 1.97.1.15). Catalysed by 2-(all-trans-polyprenyl)phenol 6-hydroxylase (prephenate) UbiU: DSJ_04115; 2-(all-trans-polyprenyl)phenol 6-hydroxylase (prephenate) UbiV: DSJ_04110.
(9) 3-Demethylubiquinol <=> Ubiquinol. Reaction R12657 (DSJ_16960), as in step 9 of module M00117.

## PreQ1 biosynthesis, GTP => 7-Aminomethyl-7-deazaguanine (module M00988, complete in this genome)
(1) GTP <=> Formamidopyrimidine nucleoside triphosphate. Reaction R00428 (DSJ_16330), as in step 1 of module M00126.
(2) Formamidopyrimidine nucleoside triphosphate <=> 2,5-Diaminopyrimidine nucleoside triphosphate. Reaction R05046 (DSJ_16330), as in step 2 of module M00126.
(3) 2,5-Diaminopyrimidine nucleoside triphosphate <=> 2,5-Diamino-6-(5'-triphosphoryl-3',4'-trihydroxy-2'-oxopentyl)-amino-4-oxopyrimidine. Reaction R05048 (DSJ_16330), as in step 3 of module M00126.
(4) 2,5-Diamino-6-(5'-triphosphoryl-3',4'-trihydroxy-2'-oxopentyl)-amino-4-oxopyrimidine <=> 7,8-Dihydroneopterin 3'-triphosphate. Reaction R04639 (DSJ_16330), as in step 4 of module M00126.
(5) 7,8-Dihydroneopterin 3'-triphosphate <=> 6-Carboxy-5,6,7,8-tetrahydropterin. 7,8-Dihydroneopterin 3'-triphosphate + H2O <=> 6-Carboxy-5,6,7,8-tetrahydropterin + Acetaldehyde + Triphosphate (R09959, EC 4.1.2.50). Catalysed by 6-pyruvoyltetrahydropterin/6-carboxytetrahydropterin synthase: DSJ_05160.
(6) 6-Carboxy-5,6,7,8-tetrahydropterin <=> 7-Carboxy-7-carbaguanine. 6-Carboxy-5,6,7,8-tetrahydropterin <=> 7-Carboxy-7-carbaguanine + Ammonia (R10002, EC 4.3.99.3). Catalysed by 7-carboxy-7-deazaguanine synthase: DSJ_05150.
(7) 7-Carboxy-7-carbaguanine <=> 7-Cyano-7-carbaguanine. 2 ATP + Ammonia + 7-Carboxy-7-carbaguanine <=> 2 AMP + 2 Diphosphate + 7-Cyano-7-carbaguanine (R09978, EC 6.3.4.20). Catalysed by 7-cyano-7-deazaguanine synthase: DSJ_19135.
(8) 7-Cyano-7-carbaguanine <=> 7-Aminomethyl-7-carbaguanine. 7-Aminomethyl-7-carbaguanine + 2 NADP+ <=> 7-Cyano-7-carbaguanine + 2 NADPH + 2 H+ (R07605, EC 1.7.1.13). Catalysed by 7-cyano-7-deazaguanine reductase: DSJ_05055.

## Shikimate pathway, phosphoenolpyruvate + erythrose-4P => chorismate (module M00022, complete in this genome)
(1) Phosphoenolpyruvate + D-Erythrose 4-phosphate <=> 2-Dehydro-3-deoxy-D-arabino-heptonate 7-phosphate. Phosphoenolpyruvate + D-Erythrose 4-phosphate + H2O <=> 2-Dehydro-3-deoxy-D-arabino-heptonate 7-phosphate + Orthophosphate (R01826, EC 2.5.1.54). Catalysed by 3-deoxy-7-phosphoheptulonate synthase: DSJ_05455, DSJ_08465, DSJ_12930.
(2) 2-Dehydro-3-deoxy-D-arabino-heptonate 7-phosphate <=> 3-Dehydroquinate. 2-Dehydro-3-deoxy-D-arabino-heptonate 7-phosphate <=> 3-Dehydroquinate + Orthophosphate (R03083, EC 4.2.3.4). Catalysed by 3-dehydroquinate synthase: DSJ_00940.
(3) 3-Dehydroquinate <=> 3-Dehydroshikimate. 3-Dehydroquinate <=> 3-Dehydroshikimate + H2O (R03084, EC 4.2.1.10). Catalysed by 3-dehydroquinate dehydratase II: DSJ_21780.
(4) 3-Dehydroshikimate <=> Shikimate. Shikimate + NADP+ <=> 3-Dehydroshikimate + NADPH + H+ (R02413, EC 1.1.1.25). Catalysed by shikimate dehydrogenase: DSJ_00305.
(5) Shikimate <=> Shikimate 3-phosphate. ATP + Shikimate <=> ADP + Shikimate 3-phosphate (R02412, EC 2.7.1.71). Catalysed by shikimate kinase: DSJ_00945, DSJ_05720.
(6) Shikimate 3-phosphate <=> 5-O-(1-Carboxyvinyl)-3-phosphoshikimate. Phosphoenolpyruvate + Shikimate 3-phosphate <=> Orthophosphate + 5-O-(1-Carboxyvinyl)-3-phosphoshikimate (R03460, EC 2.5.1.19). Catalysed by 3-phosphoshikimate 1-carboxyvinyltransferase: DSJ_09540.
(7) 5-O-(1-Carboxyvinyl)-3-phosphoshikimate <=> Chorismate. 5-O-(1-Carboxyvinyl)-3-phosphoshikimate <=> Chorismate + Orthophosphate (R01714, EC 4.2.3.5). Catalysed by chorismate synthase: DSJ_17330.

## Pyridoxal phosphate biosynthesis, erythrose-4P => pyridoxal-P (module M00124, complete in this genome)
(1) D-Erythrose 4-phosphate <=> 4-Phospho-D-erythronate. D-Erythrose 4-phosphate + NAD+ + H2O <=> 4-Phospho-D-erythronate + NADH + H+ (R01825, EC 1.2.1.72). Catalysed by D-erythrose 4-phosphate dehydrogenase: DSJ_04700.
(2) 4-Phospho-D-erythronate <=> 2-Oxo-3-hydroxy-4-phosphobutanoate. 4-Phospho-D-erythronate + NAD+ <=> 2-Oxo-3-hydroxy-4-phosphobutanoate + NADH + H+ (R04210, EC 1.1.1.290). Catalysed by erythronate-4-phosphate dehydrogenase: DSJ_17250.
(3) 2-Oxo-3-hydroxy-4-phosphobutanoate <=> O-Phospho-4-hydroxy-L-threonine. O-Phospho-4-hydroxy-L-threonine + 2-Oxoglutarate <=> 2-Oxo-3-hydroxy-4-phosphobutanoate + L-Glutamate (R05085, EC 2.6.1.52). Catalysed by phosphoserine aminotransferase: DSJ_09535.
(4) O-Phospho-4-hydroxy-L-threonine <=> 2-Amino-3-oxo-4-phosphonooxybutyrate. O-Phospho-4-hydroxy-L-threonine + NAD+ <=> 2-Amino-3-oxo-4-phosphonooxybutyrate + NADH + H+ (R05681, EC 1.1.1.262). Catalysed by 4-hydroxythreonine-4-phosphate dehydrogenase: DSJ_06080.
(5) 2-Amino-3-oxo-4-phosphonooxybutyrate <=> 3-Amino-2-oxopropyl phosphate. 2-Amino-3-oxo-4-phosphonooxybutyrate <=> 3-Amino-2-oxopropyl phosphate + CO2 (R07406, EC 1.1.1.262). Catalysed by 4-hydroxythreonine-4-phosphate dehydrogenase: DSJ_06080.
(6) 3-Amino-2-oxopropyl phosphate <=> Pyridoxine phosphate. 3-Amino-2-oxopropyl phosphate + 1-Deoxy-D-xylulose 5-phosphate <=> Pyridoxine phosphate + Orthophosphate + 2 H2O (R05838, EC 2.6.99.2). Catalysed by pyridoxine 5-phosphate synthase: DSJ_07140.
(7) Pyridoxine phosphate <=> Pyridoxal phosphate. Pyridoxine phosphate + Oxygen <=> Hydrogen peroxide + Pyridoxal phosphate (R00278, EC 1.4.3.5). Catalysed by pyridoxamine 5'-phosphate oxidase: DSJ_13240.

## UDP-MurNAc biosynthesis, Fru-6P => UDP-MurNAc (module M00995, complete in this genome)
(1) D-Fructose 6-phosphate <=> D-Glucosamine 6-phosphate. L-Glutamine + D-Fructose 6-phosphate <=> L-Glutamate + D-Glucosamine 6-phosphate (R00768, EC 2.6.1.16). Catalysed by glutamine---fructose-6-phosphate transaminase (isomerizing): DSJ_02190.
(2) D-Glucosamine 6-phosphate <=> alpha-D-Glucosamine 1-phosphate. alpha-D-Glucosamine 1-phosphate <=> D-Glucosamine 6-phosphate (R02060, EC 5.4.2.10). Catalysed by phosphoglucosamine mutase: DSJ_04040.
(3) alpha-D-Glucosamine 1-phosphate <=> N-Acetyl-alpha-D-glucosamine 1-phosphate. Acetyl-CoA + alpha-D-Glucosamine 1-phosphate <=> CoA + N-Acetyl-alpha-D-glucosamine 1-phosphate (R05332, EC 2.3.1.157). Catalysed by bifunctional UDP-N-acetylglucosamine pyrophosphorylase / glucosamine-1-phosphate N-acetyltransferase: DSJ_02185.
(4) N-Acetyl-alpha-D-glucosamine 1-phosphate <=> UDP-N-acetyl-alpha-D-glucosamine. UTP + N-Acetyl-alpha-D-glucosamine 1-phosphate <=> Diphosphate + UDP-N-acetyl-alpha-D-glucosamine (R00416, EC 2.7.7.23). Catalysed by bifunctional UDP-N-acetylglucosamine pyrophosphorylase / glucosamine-1-phosphate N-acetyltransferase: DSJ_02185.
(5) UDP-N-acetyl-alpha-D-glucosamine <=> UDP-N-acetyl-3-(1-carboxyvinyl)-D-glucosamine. Phosphoenolpyruvate + UDP-N-acetyl-alpha-D-glucosamine <=> UDP-N-acetyl-3-(1-carboxyvinyl)-D-glucosamine + Orthophosphate (R00660, EC 2.5.1.7). Catalysed by UDP-N-acetylglucosamine 1-carboxyvinyltransferase: DSJ_03980.
(6) UDP-N-acetyl-3-(1-carboxyvinyl)-D-glucosamine <=> UDP-N-acetylmuramate. UDP-N-acetylmuramate + NAD+ <=> UDP-N-acetyl-3-(1-carboxyvinyl)-D-glucosamine + NADH + H+ (R03191, EC 1.3.1.98). Catalysed by UDP-N-acetylmuramate dehydrogenase: DSJ_02010. Alternatively: UDP-N-acetylmuramate + NADP+ <=> UDP-N-acetyl-3-(1-carboxyvinyl)-D-glucosamine + NADPH + H+ (R03192, EC 1.3.1.98). Catalysed by UDP-N-acetylmuramate dehydrogenase: DSJ_02010.

## Tryptophan biosynthesis, chorismate => tryptophan (module M00023, complete in this genome)
(1) Chorismate <=> Anthranilate. Chorismate + Ammonia <=> Anthranilate + Pyruvate + H2O (R00985, EC 4.1.3.27). Catalysed by anthranilate synthase component I: DSJ_14565; anthranilate synthase component II: DSJ_14570. Alternatively: Chorismate + L-Glutamine <=> Anthranilate + Pyruvate + L-Glutamate (R00986, EC 4.1.3.27). Catalysed by anthranilate synthase component I: DSJ_14565; anthranilate synthase component II: DSJ_14570.
(2) Anthranilate <=> N-(5-Phospho-D-ribosyl)anthranilate. N-(5-Phospho-D-ribosyl)anthranilate + Diphosphate <=> Anthranilate + 5-Phospho-alpha-D-ribose 1-diphosphate (R01073, EC 2.4.2.18). Catalysed by anthranilate phosphoribosyltransferase: DSJ_14575.
(3) N-(5-Phospho-D-ribosyl)anthranilate <=> 1-(2-Carboxyphenylamino)-1-deoxy-D-ribulose 5-phosphate (R03509, EC 5.3.1.24). Catalysed by indole-3-glycerol phosphate synthase / phosphoribosylanthranilate isomerase: DSJ_14580.
(4) 1-(2-Carboxyphenylamino)-1-deoxy-D-ribulose 5-phosphate <=> Indoleglycerol phosphate. 1-(2-Carboxyphenylamino)-1-deoxy-D-ribulose 5-phosphate <=> Indoleglycerol phosphate + CO2 + H2O (R03508, EC 4.1.1.48). Catalysed by indole-3-glycerol phosphate synthase / phosphoribosylanthranilate isomerase: DSJ_14580.
(5) Indoleglycerol phosphate <=> L-Tryptophan. L-Serine + Indoleglycerol phosphate <=> L-Tryptophan + D-Glyceraldehyde 3-phosphate + H2O (R02722, EC 4.2.1.20). Catalysed by tryptophan synthase alpha chain: DSJ_14590; tryptophan synthase beta chain: DSJ_14585.

## De novo pyrimidine biosynthesis, glutamine (+ PRPP) => UMP (module M00051, complete in this genome)
(1) L-Glutamine <=> Carbamoyl phosphate. 2 ATP + L-Glutamine + HCO3- + H2O <=> 2 ADP + Orthophosphate + L-Glutamate + Carbamoyl phosphate (R00575, EC 6.3.5.5). Catalysed by carbamoyl-phosphate synthase large subunit: DSJ_06050; carbamoyl-phosphate synthase small subunit: DSJ_06045.
(2) Carbamoyl phosphate <=> N-Carbamoyl-L-aspartate. Carbamoyl phosphate + L-Aspartate <=> Orthophosphate + N-Carbamoyl-L-aspartate (R01397, EC 2.1.3.2). Catalysed by aspartate carbamoyltransferase catalytic subunit: DSJ_04225; aspartate carbamoyltransferase regulatory subunit: DSJ_04220.
(3) N-Carbamoyl-L-aspartate <=> (S)-Dihydroorotate. (S)-Dihydroorotate + H2O <=> N-Carbamoyl-L-aspartate (R01993, EC 3.5.2.3). Catalysed by dihydroorotase: DSJ_10500, DSJ_21330.
(4) (S)-Dihydroorotate <=> Orotate. (S)-Dihydroorotate + Quinone <=> Orotate + Hydroquinone (R01868, EC 1.3.5.2). Catalysed by dihydroorotate dehydrogenase: DSJ_09690.
(5) Orotate + 5-Phospho-alpha-D-ribose 1-diphosphate <=> Orotidine 5'-phosphate. Orotidine 5'-phosphate + Diphosphate <=> Orotate + 5-Phospho-alpha-D-ribose 1-diphosphate (R01870, EC 2.4.2.10). Catalysed by orotate phosphoribosyltransferase: DSJ_02410.
(6) Orotidine 5'-phosphate <=> UMP. Orotidine 5'-phosphate <=> UMP + CO2 (R00965, EC 4.1.1.23). Catalysed by orotidine-5'-phosphate decarboxylase: DSJ_14465.

## Glyoxylate cycle (module M00012, complete in this genome)
(1) Acetyl-CoA + Oxaloacetate <=> Citrate. Reaction R00351 (DSJ_08295), as in step 1 of module M00009.
(2) Citrate <=> cis-Aconitate. Reaction R01325 (DSJ_14490, DSJ_06395), as in step 2 of module M00009.
(3) cis-Aconitate <=> Isocitrate. Reaction R01900 (DSJ_14490, DSJ_06395), as in step 2 of module M00009.
(4) Isocitrate <=> Glyoxylate. Isocitrate <=> Succinate + Glyoxylate (R00479, EC 4.1.3.1). Catalysed by isocitrate/methylisocitrate lyase: DSJ_02950.
(5) Acetyl-CoA + Glyoxylate <=> (S)-Malate. (S)-Malate + CoA <=> Acetyl-CoA + H2O + Glyoxylate (R00472, EC 2.3.3.9). Catalysed by malate synthase: DSJ_02945.
(6) (S)-Malate <=> Oxaloacetate. Reaction R00342 (DSJ_21680), as in step 10 of module M00009.

## Lycopene biosynthesis, geranylgeranyl-PP => lycopene (module M00097, complete in this genome)
(1) Geranylgeranyl diphosphate <=> Prephytoene diphosphate. 2 Geranylgeranyl diphosphate <=> Diphosphate + Prephytoene diphosphate (R02065, EC 2.5.1.32). Catalysed by 15-cis-phytoene synthase: DSJ_25960.
(2) Prephytoene diphosphate <=> 15-cis-Phytoene. Prephytoene diphosphate <=> Diphosphate + 15-cis-Phytoene (R04218, EC 2.5.1.32). Catalysed by 15-cis-phytoene synthase: DSJ_25960.
(3) 15-cis-Phytoene <=> 15,9'-dicis-Phytofluene. Reaction R09653. No gene is listed for this step.
(4) 15,9'-dicis-Phytofluene <=> 9,15,9'-tricis-zeta-Carotene. Reaction R09654. No gene is listed for this step.
(5) 9,15,9'-tricis-zeta-Carotene <=> 9,9'-dicis-zeta-Carotene. Reaction R09655. No gene is listed for this step.
(6) 9,9'-dicis-zeta-Carotene <=> 7,9,9'-tricis-Neurosporene. Reaction R09656. No gene is listed for this step.
(7) 7,9,9'-tricis-Neurosporene <=> 7,9,7',9'-tetracis-Lycopene. Reaction R09658. No gene is listed for this step.
(8) 7,9,7',9'-tetracis-Lycopene <=> Lycopene. Reaction R07512. No gene is listed for this step.
(9) From the product of step 2: 15-cis-Phytoene <=> all-trans-Phytofluene. 15-cis-Phytoene + Acceptor <=> all-trans-Phytofluene + Reduced acceptor (R09692, EC 1.3.99.28, 1.3.99.29, 1.3.99.31). Catalysed by phytoene desaturase: DSJ_25965.
(10) all-trans-Phytofluene <=> all-trans-zeta-Carotene. all-trans-Phytofluene + Acceptor <=> all-trans-zeta-Carotene + Reduced acceptor (R04787, EC 1.3.99.28, 1.3.99.29, 1.3.99.31). Catalysed by phytoene desaturase: DSJ_25965.
(11) all-trans-zeta-Carotene <=> all-trans-Neurosporene. all-trans-zeta-Carotene + Reduced acceptor + Oxygen <=> all-trans-Neurosporene + 2 H2O + Acceptor (R04798, EC 1.3.99.26, 1.3.99.28, 1.3.99.31). Catalysed by phytoene desaturase: DSJ_25965.
(12) all-trans-Neurosporene <=> Lycopene. all-trans-Neurosporene + Reduced acceptor + Oxygen <=> Lycopene + Acceptor + 2 H2O (R04800, EC 1.3.99.26, 1.3.99.31). Catalysed by phytoene desaturase: DSJ_25965.

## Und-P-alpha-L-Ara4N biosynthesis, UDP-Glc => UDP-L-Ara4FN => Und-P-alpha-L-Ara4N (module M00761, complete in this genome)
(1) UDP-glucose <=> UDP-glucuronate. UDP-glucose + H2O + 2 NAD+ <=> UDP-glucuronate + 2 NADH + 2 H+ (R00286, EC 1.1.1.22). Catalysed by UDPglucose 6-dehydrogenase: DSJ_14720.
(2) UDP-glucuronate <=> UDP-L-Ara4O. UDP-glucuronate + NAD+ <=> UDP-L-Ara4O + CO2 + NADH + H+ (R07658, EC 1.1.1.305). Catalysed by UDP-4-amino-4-deoxy-L-arabinose formyltransferase / UDP-glucuronic acid dehydrogenase (UDP-4-keto-hexauronic acid decarboxylating): DSJ_25425.
(3) UDP-L-Ara4O <=> UDP-L-Ara4N. UDP-L-Ara4O + L-Glutamate <=> UDP-L-Ara4N + 2-Oxoglutarate (R07659, EC 2.6.1.87). Catalysed by UDP-4-amino-4-deoxy-L-arabinose-oxoglutarate aminotransferase: DSJ_25435.
(4) UDP-L-Ara4N <=> UDP-L-Ara4FN. 10-Formyltetrahydrofolate + UDP-L-Ara4N <=> Tetrahydrofolate + UDP-L-Ara4FN (R07660, EC 2.1.2.13). Catalysed by UDP-4-amino-4-deoxy-L-arabinose formyltransferase / UDP-glucuronic acid dehydrogenase (UDP-4-keto-hexauronic acid decarboxylating): DSJ_25425.
(5) UDP-L-Ara4FN <=> Undecaprenyl phosphate alpha-L-Ara4FN. UDP-L-Ara4FN + di-trans,poly-cis-Undecaprenyl phosphate <=> Undecaprenyl phosphate alpha-L-Ara4FN + UDP (R07661, EC 2.4.2.53). Catalysed by undecaprenyl-phosphate 4-deoxy-4-formamido-L-arabinose transferase: DSJ_25430.
(6) Undecaprenyl phosphate alpha-L-Ara4FN <=> Undecaprenyl phosphate alpha-L-Ara4N. Undecaprenyl phosphate alpha-L-Ara4FN + H2O <=> Undecaprenyl phosphate alpha-L-Ara4N + Formate (R07662, EC 3.5.1.-). Catalysed by undecaprenyl phosphate-alpha-L-ara4FN deformylase: DSJ_25420.

## Pyrimidine deoxyribonucleotide biosynthesis, UDP => dTTP (module M00938, complete in this genome)
(1) UDP <=> dUDP. Reaction R02018 (DSJ_16965, DSJ_06900, DSJ_16970), as in step 7 of module M00053.
(2) dUDP <=> dUTP. Reaction R02331 (DSJ_07520), as in step 8 of module M00053.
(3) dUTP <=> dUMP. dUTP + H2O <=> dUMP + Diphosphate (R02100, EC 3.6.1.23). Catalysed by dUTP diphosphatase: DSJ_02420.
(4) dUMP <=> dTMP. dUMP + 5,10-Methylenetetrahydrofolate <=> Dihydrofolate + dTMP (R02101, EC 2.1.1.45). Catalysed by thymidylate synthase: DSJ_04935.
(5) dTMP <=> dTDP. ATP + dTMP <=> ADP + dTDP (R02094, EC 2.7.4.9). Catalysed by dTMP kinase: DSJ_10690.
(6) dTDP <=> dTTP. ATP + dTDP <=> ADP + dTTP (R02093, EC 2.7.4.6). Catalysed by nucleoside-diphosphate kinase: DSJ_07520.

## Adenine ribonucleotide degradation, AMP => Urate (module M00958, complete in this genome)
(1) AMP <=> IMP. Reaction R00181. No gene is listed for this step.
(2) IMP <=> Inosine. IMP + H2O <=> Inosine + Orthophosphate (R01126, EC 3.1.3.5). Catalysed by 5'-nucleotidase: DSJ_08155; 5'/3'-nucleotidase: DSJ_05295; 5'-nucleotidase / UDP-sugar diphosphatase: ushA (DSJ_18965).
(3) From the substrate of step 1: AMP <=> Adenosine. AMP + H2O <=> Adenosine + Orthophosphate (R00183, EC 3.1.3.5). Catalysed by 5'-nucleotidase: DSJ_08155; 5'/3'-nucleotidase: DSJ_05295; 5'-nucleotidase / UDP-sugar diphosphatase: ushA.
(4) Adenosine <=> Inosine. Adenosine + H2O <=> Inosine + Ammonia (R01560, EC 3.5.4.4). Catalysed by adenosine deaminase: DSJ_13525; purine-nucleoside/S-methyl-5'-thioadenosine phosphorylase / adenosine deaminase: DSJ_05485.
(5) Inosine <=> Hypoxanthine. Inosine + Orthophosphate <=> Hypoxanthine + alpha-D-Ribose 1-phosphate (R01863, EC 2.4.2.1). Catalysed by purine-nucleoside phosphorylase: DSJ_20805; purine-nucleoside/S-methyl-5'-thioadenosine phosphorylase / adenosine deaminase: DSJ_05485; purine/pyrimidine-nucleoside phosphorylase: DSJ_05710.
(6) Hypoxanthine <=> Xanthine. Hypoxanthine + NAD+ + H2O <=> Xanthine + NADH + H+ (R01768, EC 1.17.1.4). Catalysed by xanthine dehydrogenase small subunit: DSJ_14030; xanthine dehydrogenase large subunit: DSJ_14025.
(7) Xanthine <=> Urate. Xanthine + NAD+ + H2O <=> Urate + NADH + H+ (R02103, EC 1.17.1.4). Catalysed by xanthine dehydrogenase small subunit: DSJ_14030; xanthine dehydrogenase large subunit: DSJ_14025.

## Ornithine biosynthesis, glutamate => ornithine (module M00028, complete in this genome)
(1) L-Glutamate <=> N-Acetyl-L-glutamate. Acetyl-CoA + L-Glutamate <=> CoA + N-Acetyl-L-glutamate (R00259, EC 2.3.1.1). Catalysed by amino-acid N-acetyltransferase: DSJ_04980.
(2) N-Acetyl-L-glutamate <=> N-Acetyl-L-glutamate 5-phosphate. ATP + N-Acetyl-L-glutamate <=> ADP + N-Acetyl-L-glutamate 5-phosphate (R02649, EC 2.7.2.8). Catalysed by acetylglutamate kinase: DSJ_02770.
(3) N-Acetyl-L-glutamate 5-phosphate <=> N-Acetyl-L-glutamate 5-semialdehyde. N-Acetyl-L-glutamate 5-semialdehyde + Orthophosphate + NADP+ <=> N-Acetyl-L-glutamate 5-phosphate + NADPH + H+ (R03443, EC 1.2.1.38). Catalysed by N-acetyl-gamma-glutamyl-phosphate reductase: DSJ_02765.
(4) N-Acetyl-L-glutamate 5-semialdehyde <=> N-Acetylornithine. N-Acetylornithine + 2-Oxoglutarate <=> N-Acetyl-L-glutamate 5-semialdehyde + L-Glutamate (R02283, EC 2.6.1.11). Catalysed by acetylornithine/N-succinyldiaminopimelate aminotransferase: DSJ_00865.
(5) N-Acetylornithine <=> L-Ornithine. N-Acetylornithine + H2O <=> Acetate + L-Ornithine (R00669, EC 3.5.1.16). Catalysed by acetylornithine deacetylase: DSJ_02760, DSJ_19460.

## Guanine ribonucleotide biosynthesis, IMP => GDP,GTP (module M00050, complete in this genome)
(1) IMP <=> Xanthosine 5'-phosphate. IMP + NAD+ + H2O <=> Xanthosine 5'-phosphate + NADH + H+ (R01130, EC 1.1.1.205). Catalysed by IMP dehydrogenase: DSJ_07585.
